De Novo Triacylglycerol Biosynthesis TG(i-22:0/i-12:0/i-19:0) (SMP0042126, PW043030)

Organism: Homo sapiens
Category: Metabolic

Summary
A triglyceride (TG, triacylglycerol, TAG, or triacylglyceride) is an ester derived from glycerol and three fatty acids. Triglycerides are the main constituents of body fat in humans and other animals, as well as vegetable fat. They are also present in the blood to enable the bidirectional transference of adipose fat and blood glucose from the liver, and are a major component of human skin oils. (Wikipedia) De novo biosynthesis of triglycerides is also known as the phosphatidic acid pathway, and it is mainly associated with the liver and adipose tissue. All membrane-localized enzymes are coloured dark green in the image. First, dihydroxyacetone phosphate (or glycerone phosphate) from glycolysis is used by the cytosolic enzyme glycerol-3-phosphate dehydrogenase [NAD(+)] to synthesize sn-glycerol 3-phosphate. Second, the mitochondrial outer membrane enzyme glycerol-3-phosphate acyltransferase esterifies an acyl-group to the sn-1 position of sn-glycerol 3-phosphate to form 1-acyl-sn-glycerol 3-phosphate (lysophosphatidic acid or LPA). The next three steps are localized to the endoplasmic reticulum membrane. The enzyme 1-acyl-sn-glycerol-3-phosphate acyltransferase converts LPA into phosphatidic acid (1,2-diacyl-sn-glycerol 3-phosphate) by esterifying an acyl-group to the sn-2 position of the glycerol backbone. Next, magnesium-dependent phosphatidate phosphatase catalyzes the conversion of phosphatidic acid into diacylglycerol. Last, the enzyme diacylglycerol O-acyltransferase synthesizes triacylglycerol from diacylglycerol and a fatty acyl-CoA.

Steps
1. NADH + Dihydroxyacetone phosphate + Hydrogen Ion => NAD + Glycerol 3-phosphate; enzyme: Glycerol-3-phosphate dehydrogenase [NAD(+)], cytoplasmic (GPD1)
2. Isodocosanoyl-CoA + Glycerol 3-phosphate => Coenzyme A + LPA(i-22:0/0:0); enzyme: Glycerol-3-phosphate acyltransferase 1, mitochondrial (GPAM)
3. LPA(i-22:0/0:0) + Isododecanoyl-CoA => Coenzyme A + PA(i-22:0/i-12:0); enzyme: 1-acyl-sn-glycerol-3-phosphate acyltransferase alpha (AGPAT1)
4. Water + PA(i-22:0/i-12:0) => DG(i-22:0/i-12:0/0:0) + Phosphate; enzyme: Phosphatidate phosphatase LPIN1 (LPIN1)
5. DG(i-22:0/i-12:0/0:0) + Isononadecanoyl-CoA => Coenzyme A + TG(i-22:0/i-12:0/i-19:0); enzyme: Diacylglycerol O-acyltransferase 1 (DGAT1)

Linked pathways
Glycolysis via Dihydroxyacetone phosphate

Proteins
Glycerol-3-phosphate acyltransferase 1, mitochondrial (GPAM, Q9HCL2); Glycerol-3-phosphate dehydrogenase [NAD(+)], cytoplasmic (GPD1, P21695); 1-acyl-sn-glycerol-3-phosphate acyltransferase alpha (AGPAT1, Q99943); Diacylglycerol O-acyltransferase 1 (DGAT1, O75907); Phosphatidate phosphatase LPIN1 (LPIN1, Q14693)

Metabolites
Coenzyme A; DG(i-22:0/i-12:0/0:0); Dihydroxyacetone phosphate; Glycerol 3-phosphate; Hydrogen Ion; Isodocosanoyl-CoA; Isododecanoyl-CoA; Isononadecanoyl-CoA; LPA(i-22:0/0:0); NAD; NADH; PA(i-22:0/i-12:0); Phosphate; TG(i-22:0/i-12:0/i-19:0); Water

References
PMID 18238778, PMID 21873652, PMID 16214399, PMID 8944226, PMID 24549054, PMID 7772607, PMID 14702039, PMID 17974005